mCADM1 (ssbio/Alveolar-Macrophage): Reactions with no subsystem (part 7 of 10)
Organism: an organism or community that the file does not name
3001 reactions.

reaction | equation | compartment | EC | gene rule | PMID
'MAR10873' | 'MAM02039e[e]' + 'MAM03768e[e]' <-> 'MAM02039c[c]' + 'MAM03768c[c]' | cytosol | - | - | -
'MAR10874' | 'MAM02039e[e]' + 'MAM03769e[e]' <-> 'MAM02039c[c]' + 'MAM03769c[c]' | cytosol | - | - | -
'MAR10875' | 'MAM02039e[e]' + 'MAM03864e[e]' <-> 'MAM02039c[c]' + 'MAM03864c[c]' | cytosol | - | - | -
'MAR10876' | 'MAM02039e[e]' + 'MAM03865e[e]' <-> 'MAM02039c[c]' + 'MAM03865c[c]' | cytosol | - | - | -
'MAR10877' | 'MAM02039e[e]' + 'MAM03866e[e]' <-> 'MAM02039c[c]' + 'MAM03866c[c]' | cytosol | - | - | -
'MAR10878' | 'MAM02039e[e]' + 'MAM03867e[e]' <-> 'MAM02039c[c]' + 'MAM03867c[c]' | cytosol | - | - | -
'MAR10879' | 'MAM02039e[e]' + 'MAM03868e[e]' <-> 'MAM02039c[c]' + 'MAM03868c[c]' | cytosol | - | - | -
'MAR10880' | 'MAM02039e[e]' + 'MAM03869e[e]' <-> 'MAM02039c[c]' + 'MAM03869c[c]' | cytosol | - | - | -
'MAR10881' | 'MAM02039e[e]' + 'MAM03870e[e]' <-> 'MAM02039c[c]' + 'MAM03870c[c]' | cytosol | - | - | -
'MAR10882' | 'MAM02039e[e]' + 'MAM03871e[e]' <-> 'MAM02039c[c]' + 'MAM03871c[c]' | cytosol | - | - | -
'MAR10883' | 'MAM02039e[e]' + 'MAM03872e[e]' <-> 'MAM02039c[c]' + 'MAM03872c[c]' | cytosol | - | - | -
'MAR10884' | 'MAM02039e[e]' + 'MAM03873e[e]' <-> 'MAM02039c[c]' + 'MAM03873c[c]' | cytosol | - | - | -
'MAR10885' | 'MAM02039e[e]' + 'MAM03874e[e]' <-> 'MAM02039c[c]' + 'MAM03874c[c]' | cytosol | - | - | -
'MAR10886' | 'MAM02039e[e]' + 'MAM03875e[e]' <-> 'MAM02039c[c]' + 'MAM03875c[c]' | cytosol | - | - | -
'MAR10887' | 'MAM02039e[e]' + 'MAM03876e[e]' <-> 'MAM02039c[c]' + 'MAM03876c[c]' | cytosol | - | - | -
'MAR10888' | 'MAM02039e[e]' + 'MAM03877e[e]' <-> 'MAM02039c[c]' + 'MAM03877c[c]' | cytosol | - | - | -
'MAR10889' | 'MAM02039e[e]' + 'MAM03878e[e]' <-> 'MAM02039c[c]' + 'MAM03878c[c]' | cytosol | - | - | -
'MAR10890' | 'MAM02039e[e]' + 'MAM03879e[e]' <-> 'MAM02039c[c]' + 'MAM03879c[c]' | cytosol | - | - | -
'MAR10891' | 'MAM02039e[e]' + 'MAM03880e[e]' <-> 'MAM02039c[c]' + 'MAM03880c[c]' | cytosol | - | - | -
'MAR10892' | 'MAM02039e[e]' + 'MAM03881e[e]' <-> 'MAM02039c[c]' + 'MAM03881c[c]' | cytosol | - | - | -
'MAR10893' | 'MAM02039e[e]' + 'MAM03888e[e]' <-> 'MAM02039c[c]' + 'MAM03888c[c]' | cytosol | - | - | -
'MAR10894' | 'MAM02039e[e]' + 'MAM03889e[e]' <-> 'MAM02039c[c]' + 'MAM03889c[c]' | cytosol | - | - | -
'MAR10895' | 'MAM02039e[e]' + 'MAM03890e[e]' <-> 'MAM02039c[c]' + 'MAM03890c[c]' | cytosol | - | - | -
'MAR10896' | 'MAM02039e[e]' + 'MAM03891e[e]' <-> 'MAM02039c[c]' + 'MAM03891c[c]' | cytosol | - | - | -
'MAR10897' | 'MAM02039e[e]' + 'MAM03894e[e]' <-> 'MAM02039c[c]' + 'MAM03894c[c]' | cytosol | - | - | -
'MAR10898' | 'MAM02039e[e]' + 'MAM03895e[e]' <-> 'MAM02039c[c]' + 'MAM03895c[c]' | cytosol | - | - | -
'MAR10899' | 'MAM02039e[e]' + 'MAM03897e[e]' <-> 'MAM02039c[c]' + 'MAM03897c[c]' | cytosol | - | - | -
'MAR10900' | 'MAM02039e[e]' + 'MAM03898e[e]' <-> 'MAM02039c[c]' + 'MAM03898c[c]' | cytosol | - | - | -
'MAR10901' | 'MAM02039e[e]' + 'MAM03899e[e]' <-> 'MAM02039c[c]' + 'MAM03899c[c]' | cytosol | - | - | -
'MAR10902' | 'MAM02039e[e]' + 'MAM03900e[e]' <-> 'MAM02039c[c]' + 'MAM03900c[c]' | cytosol | - | - | -
'MAR10903' | 'MAM02039e[e]' + 'MAM03901e[e]' <-> 'MAM02039c[c]' + 'MAM03901c[c]' | cytosol | - | - | -
'MAR10904' | 'MAM02039e[e]' + 'MAM03902e[e]' <-> 'MAM02039c[c]' + 'MAM03902c[c]' | cytosol | - | - | -
'MAR10905' | 'MAM02039e[e]' + 'MAM03903e[e]' <-> 'MAM02039c[c]' + 'MAM03903c[c]' | cytosol | - | - | -
'MAR10906' | 'MAM02039e[e]' + 'MAM03904e[e]' <-> 'MAM02039c[c]' + 'MAM03904c[c]' | cytosol | - | - | -
'MAR10907' | 'MAM02039e[e]' + 'MAM03905e[e]' <-> 'MAM02039c[c]' + 'MAM03905c[c]' | cytosol | - | - | -
'MAR10908' | 'MAM02039e[e]' + 'MAM03906e[e]' <-> 'MAM02039c[c]' + 'MAM03906c[c]' | cytosol | - | - | -
'MAR10909' | 'MAM02039e[e]' + 'MAM03925e[e]' <-> 'MAM02039c[c]' + 'MAM03925c[c]' | cytosol | - | - | -
'MAR10910' | 'MAM02039e[e]' + 'MAM03926e[e]' <-> 'MAM02039c[c]' + 'MAM03926c[c]' | cytosol | - | - | -
'MAR10911' | 'MAM02039e[e]' + 'MAM03927e[e]' <-> 'MAM02039c[c]' + 'MAM03927c[c]' | cytosol | - | - | -
'MAR10912' | 'MAM02039e[e]' + 'MAM03928e[e]' <-> 'MAM02039c[c]' + 'MAM03928c[c]' | cytosol | - | - | -
'MAR10913' | 'MAM02039e[e]' + 'MAM03929e[e]' <-> 'MAM02039c[c]' + 'MAM03929c[c]' | cytosol | - | - | -
'MAR10914' | 'MAM02039e[e]' + 'MAM03930e[e]' <-> 'MAM02039c[c]' + 'MAM03930c[c]' | cytosol | - | - | -
'MAR10915' | 'MAM02039e[e]' + 'MAM03931e[e]' <-> 'MAM02039c[c]' + 'MAM03931c[c]' | cytosol | - | - | -
'MAR10916' | 'MAM02039e[e]' + 'MAM03983e[e]' <-> 'MAM02039c[c]' + 'MAM03983c[c]' | cytosol | - | - | -
'MAR10917' | 'MAM02039e[e]' + 'MAM03984e[e]' <-> 'MAM02039c[c]' + 'MAM03984c[c]' | cytosol | - | - | -
'MAR10918' | 'MAM02039e[e]' + 'MAM03986e[e]' <-> 'MAM02039c[c]' + 'MAM03986c[c]' | cytosol | - | - | -
'MAR10919' | 'MAM02039e[e]' + 'MAM03987e[e]' <-> 'MAM02039c[c]' + 'MAM03987c[c]' | cytosol | - | - | -
'MAR10920' | 'MAM02039e[e]' + 'MAM03988e[e]' <-> 'MAM02039c[c]' + 'MAM03988c[c]' | cytosol | - | - | -
'MAR10921' | 'MAM02039e[e]' + 'MAM03989e[e]' <-> 'MAM02039c[c]' + 'MAM03989c[c]' | cytosol | - | - | -
'MAR10922' | 'MAM02039e[e]' + 'MAM03990e[e]' <-> 'MAM02039c[c]' + 'MAM03990c[c]' | cytosol | - | - | -
'MAR10923' | 'MAM02039e[e]' + 'MAM03991e[e]' <-> 'MAM02039c[c]' + 'MAM03991c[c]' | cytosol | - | - | -
'MAR10924' | 'MAM02039e[e]' + 'MAM03992e[e]' <-> 'MAM02039c[c]' + 'MAM03992c[c]' | cytosol | - | - | -
'MAR10925' | 'MAM02039e[e]' + 'MAM03993e[e]' <-> 'MAM02039c[c]' + 'MAM03993c[c]' | cytosol | - | - | -
'MAR10926' | 'MAM02039e[e]' + 'MAM03994e[e]' <-> 'MAM02039c[c]' + 'MAM03994c[c]' | cytosol | - | - | -
'MAR10927' | 'MAM02039e[e]' + 'MAM04008e[e]' <-> 'MAM02039c[c]' + 'MAM04008c[c]' | cytosol | - | - | -
'MAR10928' | 'MAM02039e[e]' + 'MAM04009e[e]' <-> 'MAM02039c[c]' + 'MAM04009c[c]' | cytosol | - | - | -
'MAR10929' | 'MAM02039e[e]' + 'MAM04010e[e]' <-> 'MAM02039c[c]' + 'MAM04010c[c]' | cytosol | - | - | -
'MAR10930' | 'MAM02039e[e]' + 'MAM04011e[e]' <-> 'MAM02039c[c]' + 'MAM04011c[c]' | cytosol | - | - | -
'MAR10931' | 'MAM02039e[e]' + 'MAM04012e[e]' <-> 'MAM02039c[c]' + 'MAM04012c[c]' | cytosol | - | - | -
'MAR10932' | 'MAM02039e[e]' + 'MAM04013e[e]' <-> 'MAM02039c[c]' + 'MAM04013c[c]' | cytosol | - | - | -
'MAR10933' | 'MAM02039e[e]' + 'MAM04014e[e]' <-> 'MAM02039c[c]' + 'MAM04014c[c]' | cytosol | - | - | -
'MAR10934' | 'MAM02039e[e]' + 'MAM04015e[e]' <-> 'MAM02039c[c]' + 'MAM04015c[c]' | cytosol | - | - | -
'MAR10935' | 'MAM02039e[e]' + 'MAM04017e[e]' <-> 'MAM02039c[c]' + 'MAM04017c[c]' | cytosol | - | - | -
'MAR10936' | 'MAM02039e[e]' + 'MAM04018e[e]' <-> 'MAM02039c[c]' + 'MAM04018c[c]' | cytosol | - | - | -
'MAR10937' | 'MAM02039e[e]' + 'MAM04019e[e]' <-> 'MAM02039c[c]' + 'MAM04019c[c]' | cytosol | - | - | -
'MAR10938' | 'MAM02039e[e]' + 'MAM04020e[e]' <-> 'MAM02039c[c]' + 'MAM04020c[c]' | cytosol | - | - | -
'MAR10939' | 'MAM02039e[e]' + 'MAM04021e[e]' <-> 'MAM02039c[c]' + 'MAM04021c[c]' | cytosol | - | - | -
'MAR10940' | 'MAM02039e[e]' + 'MAM04022e[e]' <-> 'MAM02039c[c]' + 'MAM04022c[c]' | cytosol | - | - | -
'MAR10941' | 'MAM02039e[e]' + 'MAM04023e[e]' <-> 'MAM02039c[c]' + 'MAM04023c[c]' | cytosol | - | - | -
'MAR10942' | 'MAM02039e[e]' + 'MAM04024e[e]' <-> 'MAM02039c[c]' + 'MAM04024c[c]' | cytosol | - | - | -
'MAR10943' | 'MAM02039e[e]' + 'MAM04025e[e]' <-> 'MAM02039c[c]' + 'MAM04025c[c]' | cytosol | - | - | -
'MAR10944' | 'MAM02039e[e]' + 'MAM04026e[e]' <-> 'MAM02039c[c]' + 'MAM04026c[c]' | cytosol | - | - | -
'MAR10945' | 'MAM02039e[e]' + 'MAM04027e[e]' <-> 'MAM02039c[c]' + 'MAM04027c[c]' | cytosol | - | - | -
'MAR10946' | 'MAM02039e[e]' + 'MAM04028e[e]' <-> 'MAM02039c[c]' + 'MAM04028c[c]' | cytosol | - | - | -
'MAR10947' | 'MAM02039e[e]' + 'MAM04029e[e]' <-> 'MAM02039c[c]' + 'MAM04029c[c]' | cytosol | - | - | -
'MAR10948' | 'MAM02039e[e]' + 'MAM04030e[e]' <-> 'MAM02039c[c]' + 'MAM04030c[c]' | cytosol | - | - | -
'MAR10949' | 'MAM02039e[e]' + 'MAM04031e[e]' <-> 'MAM02039c[c]' + 'MAM04031c[c]' | cytosol | - | - | -
'MAR10950' | 'MAM02039e[e]' + 'MAM04032e[e]' <-> 'MAM02039c[c]' + 'MAM04032c[c]' | cytosol | - | - | -
'MAR10951' | 'MAM02039e[e]' + 'MAM04033e[e]' <-> 'MAM02039c[c]' + 'MAM04033c[c]' | cytosol | - | - | -
'MAR10952' | 'MAM02039e[e]' + 'MAM04034e[e]' <-> 'MAM02039c[c]' + 'MAM04034c[c]' | cytosol | - | - | -
'MAR10953' | 'MAM02039e[e]' + 'MAM04035e[e]' <-> 'MAM02039c[c]' + 'MAM04035c[c]' | cytosol | - | - | -
'MAR10954' | 'MAM02039e[e]' + 'MAM04036e[e]' <-> 'MAM02039c[c]' + 'MAM04036c[c]' | cytosol | - | - | -
'MAR10955' | 'MAM02039e[e]' + 'MAM04037e[e]' <-> 'MAM02039c[c]' + 'MAM04037c[c]' | cytosol | - | - | -
'MAR10956' | 'MAM02039e[e]' + 'MAM04043e[e]' <-> 'MAM02039c[c]' + 'MAM04043c[c]' | cytosol | - | - | -
'MAR10957' | 'MAM02039e[e]' + 'MAM04044e[e]' <-> 'MAM02039c[c]' + 'MAM04044c[c]' | cytosol | - | - | -
'MAR10958' | 'MAM02039e[e]' + 'MAM04045e[e]' <-> 'MAM02039c[c]' + 'MAM04045c[c]' | cytosol | - | - | -
'MAR10959' | 'MAM02039e[e]' + 'MAM04046e[e]' <-> 'MAM02039c[c]' + 'MAM04046c[c]' | cytosol | - | - | -
'MAR10960' | 'MAM02039e[e]' + 'MAM04047e[e]' <-> 'MAM02039c[c]' + 'MAM04047c[c]' | cytosol | - | - | -
'MAR10961' | 'MAM02039e[e]' + 'MAM04048e[e]' <-> 'MAM02039c[c]' + 'MAM04048c[c]' | cytosol | - | - | -
'MAR10962' | 'MAM02039e[e]' + 'MAM04049e[e]' <-> 'MAM02039c[c]' + 'MAM04049c[c]' | cytosol | - | - | -
'MAR10963' | 'MAM02039e[e]' + 'MAM04050e[e]' <-> 'MAM02039c[c]' + 'MAM04050c[c]' | cytosol | - | - | -
'MAR10964' | 'MAM02039e[e]' + 'MAM04051e[e]' <-> 'MAM02039c[c]' + 'MAM04051c[c]' | cytosol | - | - | -
'MAR10965' | 'MAM02039e[e]' + 'MAM04052e[e]' <-> 'MAM02039c[c]' + 'MAM04052c[c]' | cytosol | - | - | -
'MAR10966' | 'MAM02039e[e]' + 'MAM04053e[e]' <-> 'MAM02039c[c]' + 'MAM04053c[c]' | cytosol | - | - | -
'MAR10967' | 'MAM02039e[e]' + 'MAM04054e[e]' <-> 'MAM02039c[c]' + 'MAM04054c[c]' | cytosol | - | - | -
'MAR10968' | 'MAM02039e[e]' + 'MAM04055e[e]' <-> 'MAM02039c[c]' + 'MAM04055c[c]' | cytosol | - | - | -
'MAR10969' | 'MAM02039e[e]' + 'MAM04056e[e]' <-> 'MAM02039c[c]' + 'MAM04056c[c]' | cytosol | - | - | -
'MAR10970' | 'MAM02039e[e]' + 'MAM04062e[e]' <-> 'MAM02039c[c]' + 'MAM04062c[c]' | cytosol | - | - | -
'MAR10971' | 'MAM02039e[e]' + 'MAM04063e[e]' <-> 'MAM02039c[c]' + 'MAM04063c[c]' | cytosol | - | - | -
'MAR10972' | 'MAM02039e[e]' + 'MAM04064e[e]' <-> 'MAM02039c[c]' + 'MAM04064c[c]' | cytosol | - | - | -
'MAR10973' | 'MAM02039e[e]' + 'MAM04065e[e]' <-> 'MAM02039c[c]' + 'MAM04065c[c]' | cytosol | - | - | -
'MAR10974' | 'MAM02039e[e]' + 'MAM04066e[e]' <-> 'MAM02039c[c]' + 'MAM04066c[c]' | cytosol | - | - | -
'MAR10975' | 'MAM02039e[e]' + 'MAM04067e[e]' <-> 'MAM02039c[c]' + 'MAM04067c[c]' | cytosol | - | - | -
'MAR10976' | 'MAM02039e[e]' + 'MAM04068e[e]' <-> 'MAM02039c[c]' + 'MAM04068c[c]' | cytosol | - | - | -
'MAR10977' | 'MAM02039e[e]' + 'MAM04069e[e]' <-> 'MAM02039c[c]' + 'MAM04069c[c]' | cytosol | - | - | -
'MAR10978' | 'MAM02039e[e]' + 'MAM04070e[e]' <-> 'MAM02039c[c]' + 'MAM04070c[c]' | cytosol | - | - | -
'MAR10979' | 'MAM02039e[e]' + 'MAM04071e[e]' <-> 'MAM02039c[c]' + 'MAM04071c[c]' | cytosol | - | - | -
'MAR10980' | 'MAM02039e[e]' + 'MAM04016e[e]' <-> 'MAM02039c[c]' + 'MAM04016c[c]' | cytosol | - | - | -
'MAR11433' | 'MAM02039c[c]' + 'MAM02982e[e]' <-> 'MAM02039e[e]' + 'MAM02982c[c]' | cytosol | - | - | -
'MAR06371' | 'MAM01986e[e]' + 'MAM02039e[e]' -> 'MAM01986c[c]' + 'MAM02039c[c]' | cytosol | - | - | -
'MAR08734' | 'MAM01744c[c]' + 'MAM01986e[e]' <-> 'MAM01744e[e]' + 'MAM01986c[c]' | cytosol | - | - | -
'MAR08733' | 'MAM01744c[c]' + 'MAM01975e[e]' <-> 'MAM01744e[e]' + 'MAM01975c[c]' | cytosol | - | - | -
'MAR05078' | 'MAM01975c[c]' <-> 'MAM01975e[e]' | cytosol | - | - | -
'MAR05487' | 'MAM01975c[c]' + 'MAM02896e[e]' <-> 'MAM01975e[e]' + 'MAM02896c[c]' | cytosol | - | - | -
'MAR05497' | 'MAM01975c[c]' + 'MAM02993e[e]' <-> 'MAM01975e[e]' + 'MAM02993c[c]' | cytosol | - | - | -
'MAR05619' | 'MAM01975e[e]' + 'MAM02519e[e]' + 'MAM02896c[c]' -> 'MAM01975c[c]' + 'MAM02519c[c]' + 'MAM02896e[e]' | cytosol | - | - | -
'MAR05634' | 'MAM01975c[c]' + 'MAM02519e[e]' + 'MAM02896e[e]' -> 'MAM01975e[e]' + 'MAM02519c[c]' + 'MAM02896c[c]' | cytosol | - | - | -
'MAR05629' | 'MAM01975e[e]' + 'MAM02519e[e]' + 'MAM02993c[c]' -> 'MAM01975c[c]' + 'MAM02519c[c]' + 'MAM02993e[e]' | cytosol | - | - | -
'MAR05784' | 'MAM01975c[c]' + 'MAM02519e[e]' + 'MAM02993e[e]' -> 'MAM01975e[e]' + 'MAM02519c[c]' + 'MAM02993c[c]' | cytosol | - | - | -
'MAR06896' | 'MAM01442e[e]' + 'MAM01975e[e]' + 2 'MAM02519e[e]' -> 'MAM01442c[c]' + 'MAM01975c[c]' + 2 'MAM02519c[c]' | cytosol | - | - | -
'MAR06897' | 'MAM01365c[c]' + 'MAM01975e[e]' + 'MAM02039e[e]' -> 'MAM01365e[e]' + 'MAM01975c[c]' + 'MAM02039c[c]' | cytosol | - | - | -
'MAR11506' | 'MAM00167c[c]' + 'MAM02039c[c]' -> 'MAM02040c[c]' + 'MAM03777c[c]' | cytosol | - | - | -
'MAR06540' | 'MAM02040c[c]' + 'MAM02173c[c]' -> 'MAM02171c[c]' + 'MAM02751c[c]' | cytosol | - | - | -
'MAR07655' | 'MAM01133c[c]' + 'MAM02040c[c]' -> 'MAM02039c[c]' + 'MAM02492c[c]' + 'MAM02751c[c]' | cytosol | - | - | -
'MAR08843' | 'MAM02492c[c]' <-> 'MAM02492n[n]' | cytosol | - | - | -
'MAR08801' | 'MAM00524c[c]' + 'MAM02040c[c]' -> 'MAM02172c[c]' + 'MAM02751c[c]' | cytosol | - | - | -
'MAR08802' | 'MAM02040c[c]' + 'MAM02172c[c]' -> 'MAM02173c[c]' + 'MAM02751c[c]' | cytosol | - | - | -
'MAR04308' | 'MAM02173c[c]' -> 'MAM01968c[c]' | cytosol | - | - | -
'MAR08822' | 'MAM00553c[c]' + 'MAM02040c[c]' -> 'MAM00237c[c]' + 'MAM00526c[c]' + 'MAM02039c[c]' | cytosol | - | - | -
'MAR08835' | 'MAM00531c[c]' + 2 'MAM02040c[c]' -> 'MAM00521c[c]' + 'MAM02039c[c]' + 'MAM02751c[c]' + 'MAM02759c[c]' | cytosol | - | - | -
'MAR08839' | 'MAM00521c[c]' <-> 'MAM00521n[n]' | cytosol | - | - | -
'MAR07661' | 'MAM01400c[c]' + 'MAM02040c[c]' -> 'MAM01401c[c]' + 'MAM02426c[c]' | cytosol | - | - | -
'MAR05842' | 'MAM02426c[c]' + 'MAM02519e[e]' + 'MAM02896e[e]' -> 'MAM02426e[e]' + 'MAM02519c[c]' + 'MAM02896c[c]' | cytosol | - | - | -
'MAR05071' | 'MAM02426e[e]' -> 'MAM02426c[c]' | cytosol | - | - | -
'MAR08917' | 'MAM02426e[e]' + 'MAM02519e[e]' -> 'MAM02426c[c]' + 'MAM02519c[c]' | cytosol | - | - | -
'MAR03883' | 'MAM02896c[c]' -> 'MAM02039c[c]' + 'MAM02578c[c]' + 'MAM02819c[c]' | cytosol | - | - | -
'MAR04200' | 'MAM02896c[c]' -> 'MAM01654c[c]' + 'MAM02040c[c]' | cytosol | - | - | -
'MAR07671' | 'MAM01357c[c]' + 'MAM02040c[c]' -> 'MAM00185c[c]' + 'MAM01400c[c]' | cytosol | - | - | -
'MAR07664' | 'MAM01400c[c]' <-> 'MAM01400n[n]' | cytosol | - | - | -
'MAR07662' | 'MAM01400n[n]' + 'MAM02040n[n]' -> 'MAM01401n[n]' + 'MAM02426n[n]' | cytosol | - | - | -
'MAR04160' | 'MAM02034c[c]' + 'MAM02040c[c]' -> 'MAM01155c[c]' + 'MAM01833c[c]' + 'MAM02039c[c]' | cytosol | - | - | -
'MAR04163' | 'MAM01155c[c]' -> 'MAM01170c[c]' + 'MAM03057c[c]' | cytosol | - | - | -
'MAR05363' | 'MAM02040c[c]' + 'MAM03057c[c]' -> 'MAM02039c[c]' + 'MAM02751c[c]' + 'MAM02759c[c]' | cytosol | - | - | -
'MAR08349' | 'MAM01685c[c]' + 2 'MAM02040c[c]' + 'MAM02552c[c]' -> 'MAM01681c[c]' + 3 'MAM02039c[c]' + 'MAM02553c[c]' | cytosol | - | - | -
'MAR04746' | 'MAM02040c[c]' + 4 'MAM02756c[c]' -> 4 'MAM02039c[c]' + 'MAM02151c[c]' + 4 'MAM02578c[c]' | cytosol | - | - | -
'MAR04748' | 'MAM02151c[c]' -> 'MAM02040c[c]' + 'MAM03128c[c]' | cytosol | - | - | -
'MAR06509' | 'MAM01802c[c]' + 'MAM02040c[c]' -> 'MAM01334c[c]' + 'MAM01828c[c]' + 2 'MAM02039c[c]' | cytosol | - | - | -
'MAR04064' | 'MAM02040c[c]' + 'MAM02814c[c]' -> 'MAM02751c[c]' + 'MAM02813c[c]' | cytosol | - | - | -
'MAR08102' | 'MAM02040c[c]' + 'MAM02630c[c]' + 'MAM02813c[c]' -> 'MAM01033c[c]' + 'MAM02041c[c]' | cytosol | - | - | -
'MAR07762' | 'MAM02041c[c]' <-> 'MAM02041l[l]' | cytosol | - | - | -
'MAR08752' | 'MAM02041l[l]' + 'MAM02470l[l]' -> 'MAM01831l[l]' + 2 'MAM02040l[l]' | cytosol | - | - | -
'MAR08592' | 'MAM02040l[l]' + 'MAM02452l[l]' -> 'MAM01965l[l]' + 'MAM02450l[l]' | cytosol | - | - | -
'MAR08589' | 'MAM02040l[l]' + 'MAM02450l[l]' -> 2 'MAM01965l[l]' | cytosol | - | - | -
'MAR07713' | 'MAM01334l[l]' + 'MAM02040l[l]' -> 'MAM01280l[l]' + 'MAM02751l[l]' | cytosol | - | - | -
'MAR07716' | 'MAM02040l[l]' + 'MAM03114l[l]' -> 'MAM02751l[l]' + 'MAM03123l[l]' | cytosol | - | - | -
'MAR07718' | 'MAM03123c[c]' <-> 'MAM03123l[l]' | cytosol | - | - | -
'MAR07721' | 'MAM01590l[l]' + 'MAM02040l[l]' -> 'MAM01630l[l]' + 'MAM02751l[l]' | cytosol | - | - | -
'MAR07725' | 'MAM01752l[l]' + 'MAM02040l[l]' -> 'MAM02751l[l]' + 'MAM02996l[l]' | cytosol | - | - | -
'MAR07726' | 'MAM02996c[c]' <-> 'MAM02996l[l]' | cytosol | - | - | -
'MAR07728' | 'MAM02016l[l]' + 'MAM02040l[l]' -> 'MAM02038l[l]' + 'MAM02751l[l]' | cytosol | - | - | -
'MAR07428' | 'MAM00141l[l]' + 2 'MAM02040l[l]' -> 'MAM01382l[l]' + 2 'MAM02453l[l]' | cytosol | - | - | -
'MAR07429' | 'MAM01382l[l]' + 'MAM02040l[l]' -> 'MAM02453l[l]' + 'MAM02527l[l]' | cytosol | - | - | -
'MAR07574' | 'MAM01652l[l]' + 'MAM02040l[l]' -> 'MAM00198l[l]' + 'MAM01651l[l]' | cytosol | - | - | -
'MAR07284' | 'MAM00198l[l]' <-> 'MAM00198r[r]' | cytosol | - | - | -
'MAR07285' | 'MAM00154r[r]' + 'MAM00198r[r]' -> 'MAM00140r[r]' + 'MAM01732r[r]' + 'MAM02039r[r]' | cytosol | - | - | -
'MAR01590' | 'MAM01182r[r]' + 'MAM02039r[r]' + 'MAM02553r[r]' + 'MAM02630r[r]' -> 'MAM01178r[r]' + 'MAM02040r[r]' + 'MAM02552r[r]' | cytosol | - | - | -
'MAR01593' | 'MAM01178c[c]' <-> 'MAM01178r[r]' | cytosol | - | - | -
'MAR00114' | 'MAM02552r[r]' + 'MAM00953r[r]' -> 'MAM01596r[r]' + 'MAM02039r[r]' + 'MAM02553r[r]' + 'MAM00809r[r]' | cytosol | - | - | -
'MAR00118' | 'MAM02552r[r]' + 'MAM02630r[r]' + 'MAM00809r[r]' -> 'MAM01596r[r]' + 'MAM02039r[r]' + 'MAM02553r[r]' + 'MAM04082r[r]' | cytosol | - | - | -
'MAR08059' | 'MAM01765r[r]' + 'MAM02039r[r]' + 'MAM02555r[r]' + 'MAM02630r[r]' -> 'MAM02040r[r]' + 'MAM02150r[r]' + 'MAM02554r[r]' | cytosol | - | - | -
'MAR02301' | 3 'MAM02039r[r]' + 'MAM02554r[r]' + 'MAM00809r[r]' <-> 'MAM02555r[r]' + 'MAM00968r[r]' | cytosol | - | - | -
'MAR07941' | 'MAM02555r[r]' + 2 'MAM02630r[r]' + 'MAM02969r[r]' -> 'MAM01787r[r]' + 'MAM01833r[r]' + 2 'MAM02040r[r]' + 'MAM02554r[r]' | cytosol | - | - | -
'MAR02337' | 'MAM02039r[r]' + 'MAM02555r[r]' + 'MAM03158r[r]' <-> 'MAM02554r[r]' + 'MAM01449r[r]' | cytosol | - | - | -
'MAR03507' | 'MAM02039r[r]' + 'MAM02555r[r]' + 'MAM03003r[r]' <-> 'MAM00317r[r]' + 'MAM02554r[r]' | cytosol | - | - | -
'MAR03607' | 'MAM02039r[r]' + 'MAM02555r[r]' + 'MAM00840r[r]' <-> 'MAM02554r[r]' + 'MAM00700r[r]' | cytosol | - | - | -
'MAR03609' | 'MAM02039r[r]' + 'MAM02555r[r]' + 'MAM03012r[r]' <-> 'MAM00007r[r]' + 'MAM02554r[r]' | cytosol | - | - | -
'MAR03605' | 'MAM00007r[r]' + 'MAM02039r[r]' + 'MAM02444r[r]' -> 'MAM01596r[r]' + 'MAM01597r[r]' + 'MAM00842r[r]' | cytosol | - | - | -
'MAR03610' | 'MAM02039r[r]' + 'MAM02555r[r]' + 'MAM00842r[r]' <-> 'MAM02554r[r]' + 'MAM00701r[r]' | cytosol | - | - | -
'MAR03612' | 'MAM02039r[r]' + 'MAM02555r[r]' + 'MAM03013r[r]' <-> 'MAM00016r[r]' + 'MAM02554r[r]' | cytosol | - | - | -
'MAR03606' | 'MAM00016r[r]' + 'MAM02039r[r]' + 'MAM02444r[r]' -> 'MAM01596r[r]' + 'MAM01597r[r]' + 'MAM00856r[r]' | cytosol | - | - | -
'MAR03615' | 'MAM02039r[r]' + 'MAM02555r[r]' + 'MAM00856r[r]' <-> 'MAM02554r[r]' + 'MAM00709r[r]' | cytosol | - | - | -
'MAR03617' | 'MAM02039r[r]' + 'MAM02555r[r]' + 'MAM03015r[r]' <-> 'MAM00025r[r]' + 'MAM02554r[r]' | cytosol | - | - | -
'MAR03621' | 'MAM02039r[r]' + 'MAM02555r[r]' + 'MAM03364r[r]' <-> 'MAM02554r[r]' + 'MAM03365r[r]' | cytosol | - | - | -
'MAR03749' | 'MAM02039r[r]' + 'MAM02555r[r]' + 'MAM03366r[r]' <-> 'MAM02554r[r]' + 'MAM02647r[r]' | cytosol | - | - | -
'MAR03604' | 'MAM02039r[r]' + 'MAM02444r[r]' + 'MAM02647r[r]' -> 'MAM01596r[r]' + 'MAM01597r[r]' + 'MAM00840r[r]' | cytosol | - | - | -
'MAR00101' | 'MAM02039r[r]' + 'MAM02555r[r]' + 'MAM00941r[r]' -> 'MAM02554r[r]' + 'MAM00367r[r]' | cytosol | - | - | -
'MAR00116' | 3 'MAM02039r[r]' + 3 'MAM02555r[r]' + 3 'MAM02630r[r]' + 'MAM00367r[r]' -> 4 'MAM02040r[r]' + 3 'MAM02554r[r]' + 'MAM00953r[r]' | cytosol | - | - | -
'MAR00115' | 'MAM02039r[r]' + 'MAM02555r[r]' + 'MAM04082r[r]' -> 'MAM02554r[r]' + 'MAM03158r[r]' | cytosol | - | - | -
'MAR00443' | 'MAM03158r[r]' -> 'MAM01066r[r]' | cytosol | - | - | -
'MAR00228' | 'MAM02039r[r]' + 'MAM02555r[r]' + 'MAM02805r[r]' -> 'MAM01450r[r]' + 'MAM02554r[r]' | cytosol | - | - | -
'MAR01510' | 'MAM02039r[r]' + 'MAM02555r[r]' + 'MAM02630r[r]' + 'MAM02343r[r]' -> 2 'MAM02040r[r]' + 'MAM02554r[r]' + 'MAM02805r[r]' | cytosol | - | - | -
'MAR01574' | 'MAM00623r[r]' + 'MAM02039r[r]' + 'MAM02555r[r]' + 'MAM02630r[r]' -> 'MAM02040r[r]' + 'MAM02554r[r]' + 'MAM01448r[r]' | cytosol | - | - | -
'MAR01714' | 'MAM02039r[r]' + 'MAM02555r[r]' + 'MAM02630r[r]' + 'MAM02933r[r]' -> 'MAM02040r[r]' + 'MAM02554r[r]' + 'MAM02932r[r]' | cytosol | - | - | -
'MAR01498' | 'MAM02932r[r]' -> 'MAM02336r[r]' | cytosol | - | - | -
'MAR02200' | 2 'MAM02039r[r]' + 3 'MAM02555r[r]' + 3 'MAM02630r[r]' + 'MAM02336r[r]' -> 'MAM01833r[r]' + 4 'MAM02040r[r]' + 3 'MAM02554r[r]' + 'MAM00941r[r]' | cytosol | - | - | -
'MAR02147' | 'MAM02039r[r]' + 'MAM02555r[r]' + 'MAM02764r[r]' -> 'MAM02554r[r]' + 'MAM02759r[r]' + 'MAM02933r[r]' | cytosol | - | - | -
'MAR05341' | 'MAM02039r[r]' + 'MAM02555r[r]' + 'MAM02630r[r]' + 'MAM02674r[r]' -> 'MAM02040r[r]' + 'MAM02554r[r]' + 'MAM00403r[r]' | cytosol | - | - | -
'MAR05425' | 'MAM01373r[r]' + 2 'MAM02039r[r]' + 3 'MAM02555r[r]' + 3 'MAM02630r[r]' -> 4 'MAM02040r[r]' + 3 'MAM02554r[r]' + 'MAM03560r[r]' | cytosol | - | - | -
'MAR05427' | 'MAM01373r[r]' + 'MAM02555r[r]' + 'MAM02630r[r]' -> 'MAM02040r[r]' + 'MAM02554r[r]' + 'MAM03798r[r]' | cytosol | - | - | -
'MAR06769' | 'MAM03798r[r]' <-> 'MAM03798c[c]' | cytosol | - | - | -
'MAR06350' | 'MAM02040c[c]' + 2 'MAM02552c[c]' + 'MAM03798c[c]' -> 2 'MAM02039c[c]' + 2 'MAM02553c[c]' + 'MAM03560c[c]' | cytosol | - | - | -
'MAR06348' | 'MAM02039r[r]' + 'MAM02555r[r]' + 'MAM02630r[r]' + 'MAM01648r[r]' -> 'MAM02040r[r]' + 'MAM02554r[r]' + 'MAM03797r[r]' | cytosol | - | - | -
'MAR06724' | 'MAM03797r[r]' <-> 'MAM03797c[c]' | cytosol | - | - | -
'MAR06376' | 'MAM02040c[c]' + 2 'MAM02552c[c]' + 'MAM03797c[c]' -> 3 'MAM02039c[c]' + 2 'MAM02553c[c]' + 'MAM03923c[c]' | cytosol | - | - | -
'MAR03619' | 'MAM02039r[r]' + 'MAM02444r[r]' + 'MAM02677r[r]' -> 'MAM01596r[r]' + 'MAM01597r[r]' + 'MAM03364r[r]' | cytosol | - | - | -
'MAR07575' | 'MAM01651l[l]' + 'MAM02040l[l]' -> 'MAM01653l[l]' + 'MAM02527l[l]' | cytosol | - | - | -
'MAR07576' | 'MAM01653l[l]' + 2 'MAM02040l[l]' -> 'MAM02324l[l]' + 2 'MAM02543l[l]' | cytosol | - | - | -
'MAR07577' | 2 'MAM02040l[l]' + 'MAM02324l[l]' -> 2 'MAM01910l[l]' + 'MAM02508l[l]' | cytosol | - | - | -
'MAR07578' | 2 'MAM02040l[l]' + 'MAM02508l[l]' -> 'MAM00141l[l]' + 2 'MAM02527l[l]' | cytosol | - | - | -
'MAR07582' | 'MAM02040l[l]' + 'MAM02672l[l]' -> 'MAM01159l[l]' + 'MAM01652l[l]' | cytosol | - | - | -
'MAR08875' | 'MAM01159l[l]' -> 'MAM01159c[c]' | cytosol | - | - | -
'MAR07585' | 'MAM02040l[l]' + 'MAM02510l[l]' -> 'MAM00198l[l]' + 'MAM02509l[l]' | cytosol | - | - | -
'MAR07586' | 'MAM02040l[l]' + 'MAM02509l[l]' -> 'MAM02511l[l]' + 'MAM02527l[l]' | cytosol | - | - | -
'MAR07587' | 3 'MAM02040l[l]' + 'MAM02511l[l]' -> 'MAM00141l[l]' + 3 'MAM02527l[l]' | cytosol | - | - | -
'MAR08209' | 'MAM02040l[l]' + 'MAM02947l[l]' -> 'MAM01679l[l]' + 'MAM02039l[l]' + 'MAM02946l[l]' | cytosol | - | - | -
'MAR08210' | 'MAM01679l[l]' + 'MAM02040l[l]' -> 'MAM01430l[l]' + 'MAM01910l[l]' | cytosol | - | - | -
'MAR08211' | 'MAM01430l[l]' + 'MAM02040l[l]' -> 'MAM02929l[l]' + 'MAM10005l[l]' | cytosol | - | - | -
'MAR01524' | 'MAM02039l[l]' + 'MAM03000l[l]' + 'MAM03106l[l]' -> 'MAM03110l[l]' + 'MAM03395l[l]' | cytosol | - | - | -
'MAR01712' | 'MAM03395g[g]' <-> 'MAM03395l[l]' | cytosol | - | - | -
'MAR07101' | 'MAM02039l[l]' + 'MAM02125l[l]' -> 'MAM02039c[c]' + 'MAM02125c[c]' | cytosol | - | - | -
'MAR08217' | 'MAM01694l[l]' + 'MAM02040l[l]' -> 'MAM01679l[l]' + 'MAM01910l[l]' | cytosol | - | - | -
'MAR07501' | 'MAM01517l[l]' + 'MAM02040l[l]' -> 'MAM00205l[l]' + 'MAM01524l[l]' | cytosol | - | - | -
'MAR07502' | 'MAM01524l[l]' + 'MAM02040l[l]' -> 'MAM01519l[l]' + 'MAM02039l[l]' + 'MAM02946l[l]' | cytosol | - | - | -
'MAR07504' | 'MAM01519l[l]' + 'MAM02040l[l]' -> 'MAM01520l[l]' + 'MAM02525l[l]' | cytosol | - | - | -
'MAR07505' | 'MAM01520l[l]' + 'MAM02040l[l]' -> 'MAM01521l[l]' + 'MAM01973l[l]' | cytosol | - | - | -
'MAR07506' | 'MAM01521l[l]' + 'MAM02040l[l]' -> 'MAM01522l[l]' + 'MAM02039l[l]' + 'MAM02946l[l]' | cytosol | - | - | -
'MAR07507' | 'MAM01522l[l]' + 'MAM02040l[l]' -> 'MAM01523l[l]' + 'MAM02525l[l]' | cytosol | - | - | -
'MAR07503' | 'MAM01524l[l]' + 2 'MAM02040l[l]' -> 'MAM01520l[l]' + 'MAM02039l[l]' + 'MAM02525l[l]' + 'MAM02946l[l]' | cytosol | - | - | -
'MAR07513' | 'MAM01525l[l]' + 'MAM02040l[l]' -> 'MAM00205l[l]' + 'MAM01529l[l]' | cytosol | - | - | -
'MAR07514' | 'MAM01529l[l]' + 'MAM02040l[l]' -> 'MAM01526l[l]' + 'MAM02039l[l]' + 'MAM02946l[l]' | cytosol | - | - | -
'MAR07516' | 'MAM01526l[l]' + 'MAM02040l[l]' -> 'MAM01527l[l]' + 'MAM02525l[l]' | cytosol | - | - | -
'MAR07517' | 'MAM01527l[l]' + 'MAM02040l[l]' -> 'MAM01528l[l]' + 'MAM02039l[l]' + 'MAM02946l[l]' | cytosol | - | - | -
'MAR07518' | 'MAM01528l[l]' + 'MAM02040l[l]' -> 'MAM01521l[l]' + 'MAM02384l[l]' | cytosol | - | - | -
'MAR07515' | 'MAM01529l[l]' + 2 'MAM02040l[l]' -> 'MAM01527l[l]' + 'MAM02039l[l]' + 'MAM02525l[l]' + 'MAM02946l[l]' | cytosol | - | - | -
'MAR07525' | 'MAM01533l[l]' + 'MAM02040l[l]' -> 'MAM00205l[l]' + 'MAM01539l[l]' | cytosol | - | - | -
'MAR07526' | 'MAM01539l[l]' + 'MAM02040l[l]' -> 'MAM01534l[l]' + 'MAM02039l[l]' + 'MAM02946l[l]' | cytosol | - | - | -
'MAR07528' | 'MAM01534l[l]' + 'MAM02040l[l]' -> 'MAM01535l[l]' + 'MAM02525l[l]' | cytosol | - | - | -
'MAR07529' | 'MAM01535l[l]' + 'MAM02040l[l]' -> 'MAM01536l[l]' + 'MAM01973l[l]' | cytosol | - | - | -
'MAR07530' | 'MAM01536l[l]' + 'MAM02040l[l]' -> 'MAM01537l[l]' + 'MAM02039l[l]' + 'MAM02946l[l]' | cytosol | - | - | -
'MAR07532' | 'MAM01537l[l]' + 'MAM02040l[l]' -> 'MAM01538l[l]' + 'MAM02525l[l]' | cytosol | - | - | -
'MAR07531' | 'MAM01536l[l]' + 2 'MAM02040l[l]' -> 'MAM01538l[l]' + 'MAM02039l[l]' + 'MAM02525l[l]' + 'MAM02946l[l]' | cytosol | - | - | -
'MAR07527' | 'MAM01539l[l]' + 2 'MAM02040l[l]' -> 'MAM01535l[l]' + 'MAM02039l[l]' + 'MAM02525l[l]' + 'MAM02946l[l]' | cytosol | - | - | -
'MAR07541' | 'MAM01543l[l]' + 'MAM02040l[l]' -> 'MAM00205l[l]' + 'MAM01550l[l]' | cytosol | - | - | -
'MAR07542' | 'MAM01550l[l]' + 'MAM02040l[l]' -> 'MAM01544l[l]' + 'MAM02039l[l]' + 'MAM02946l[l]' | cytosol | - | - | -
'MAR07544' | 'MAM01544l[l]' + 'MAM02040l[l]' -> 'MAM01545l[l]' + 'MAM02525l[l]' | cytosol | - | - | -
'MAR07545' | 'MAM01545l[l]' + 'MAM02040l[l]' -> 'MAM01546l[l]' + 'MAM02039l[l]' + 'MAM02946l[l]' | cytosol | - | - | -
'MAR07546' | 'MAM01546l[l]' + 'MAM02040l[l]' -> 'MAM01547l[l]' + 'MAM01973l[l]' | cytosol | - | - | -
'MAR07547' | 'MAM01547l[l]' + 'MAM02040l[l]' -> 'MAM01548l[l]' + 'MAM02039l[l]' + 'MAM02946l[l]' | cytosol | - | - | -
'MAR07549' | 'MAM01548l[l]' + 'MAM02040l[l]' -> 'MAM01549l[l]' + 'MAM02525l[l]' | cytosol | - | - | -
'MAR07548' | 'MAM01547l[l]' + 2 'MAM02040l[l]' -> 'MAM01549l[l]' + 'MAM02039l[l]' + 'MAM02525l[l]' + 'MAM02946l[l]' | cytosol | - | - | -
'MAR07543' | 'MAM01550l[l]' + 2 'MAM02040l[l]' -> 'MAM01545l[l]' + 'MAM02039l[l]' + 'MAM02525l[l]' + 'MAM02946l[l]' | cytosol | - | - | -
'MAR04069' | 'MAM02040c[c]' + 'MAM02630c[c]' + 'MAM02816c[c]' -> 'MAM02039c[c]' + 'MAM02041c[c]' + 'MAM02578c[c]' + 'MAM02814c[c]' | cytosol | - | - | -
'MAR00476' | 'MAM01371c[c]' + 'MAM02040c[c]' + 'MAM02684c[c]' -> 'MAM01285c[c]' + 'MAM02039c[c]' + 'MAM02684e[e]' + 'MAM02751c[c]' | cytosol | - | - | -
'MAR04885' | 'MAM02040c[c]' <-> 'MAM02040e[e]' | cytosol | - | - | -
'MAR04179' | 'MAM01590e[e]' + 'MAM02040e[e]' -> 'MAM01630e[e]' + 'MAM02751e[e]' | cytosol | - | - | -
'MAR02124' | 'MAM02040e[e]' + 'MAM01747e[e]' <-> 'MAM02039e[e]' + 'MAM02751e[e]' + 'MAM01752e[e]' | cytosol | - | - | -
'MAR06372' | 'MAM01307e[e]' + 'MAM02039e[e]' -> 'MAM01307c[c]' + 'MAM02039c[c]' | cytosol | - | - | -
'MAR06373' | 'MAM02039e[e]' + 'MAM02770e[e]' -> 'MAM02039c[c]' + 'MAM02770c[c]' | cytosol | - | - | -
'MAR05087' | 'MAM02770c[c]' -> 'MAM02770e[e]' | cytosol | - | - | -
'MAR05322' | 'MAM02519e[e]' + 'MAM02770e[e]' -> 'MAM02519c[c]' + 'MAM02770c[c]' | cytosol | - | - | -
'MAR05517' | 'MAM02471c[c]' + 'MAM02770e[e]' <-> 'MAM02471e[e]' + 'MAM02770c[c]' | cytosol | - | - | -
'MAR05324' | 'MAM02471e[e]' + 'MAM02519e[e]' -> 'MAM02471c[c]' + 'MAM02519c[c]' | cytosol | - | - | -
'MAR05073' | 'MAM02471c[c]' -> 'MAM02471e[e]' | cytosol | - | - | -
'MAR05516' | 'MAM02360c[c]' + 'MAM02471e[e]' <-> 'MAM02360e[e]' + 'MAM02471c[c]' | cytosol | - | - | -
'MAR05085' | 'MAM02360c[c]' <-> 'MAM02360e[e]' | cytosol | - | - | -
'MAR03042' | 2 'MAM02040e[e]' + 'MAM02318e[e]' <-> 'MAM02360e[e]' + 'MAM02724e[e]' + 'MAM02315e[e]' | cytosol | - | - | -
'MAR03043' | 'MAM02040e[e]' + 'MAM02318e[e]' <-> 'MAM02360e[e]' + 'MAM02316e[e]' | cytosol | - | - | -
'MAR03045' | 'MAM02040e[e]' + 'MAM02570e[e]' <-> 'MAM02360e[e]' + 'MAM02569e[e]' | cytosol | - | - | -
'MAR07151' | 'MAM01365c[c]' + 'MAM02039e[e]' + 'MAM02360e[e]' -> 'MAM01365e[e]' + 'MAM02039c[c]' + 'MAM02360c[c]' | cytosol | - | - | -
'MAR06859' | 'MAM02354e[e]' + 'MAM02360c[c]' -> 'MAM02354c[c]' + 'MAM02360e[e]' | cytosol | - | - | -
'MAR08542' | 2 'MAM02354c[c]' + 'MAM02630c[c]' -> 2 'MAM02040c[c]' + 2 'MAM02356c[c]' | cytosol | - | - | -
'MAR05332' | 'MAM01371c[c]' + 'MAM01974c[c]' + 'MAM02040c[c]' -> 'MAM01285c[c]' + 'MAM01974e[e]' + 'MAM02039c[c]' + 'MAM02751c[c]' | cytosol | - | - | -
'MAR05330' | 'MAM01974e[e]' + 'MAM02519e[e]' -> 'MAM01974c[c]' + 'MAM02519c[c]' | cytosol | - | - | -
'MAR04931' | 'MAM01629e[e]' + 'MAM01974c[c]' -> 'MAM01629c[c]' + 'MAM01974e[e]' | cytosol | - | - | -
'MAR08972' | 'MAM01974e[e]' + 'MAM02519e[e]' + 'MAM02770c[c]' -> 'MAM01974c[c]' + 'MAM02519c[c]' + 'MAM02770e[e]' | cytosol | - | - | -
'MAR05536' | 'MAM02724c[c]' + 'MAM02770e[e]' <-> 'MAM02724e[e]' + 'MAM02770c[c]' | cytosol | - | - | -
'MAR05082' | 'MAM02724c[c]' <-> 'MAM02724e[e]' | cytosol | - | - | -
'MAR05319' | 'MAM02519e[e]' + 'MAM02724e[e]' -> 'MAM02519c[c]' + 'MAM02724c[c]' | cytosol | - | - | -
'MAR08539' | 'MAM02630c[c]' + 'MAM02724c[c]' + 'MAM02978c[c]' -> 'MAM00965c[c]' + 'MAM03101c[c]' | cytosol | - | - | -
'MAR08538' | 'MAM00965c[c]' -> 'MAM01698c[c]' + 'MAM02040c[c]' | cytosol | - | - | -
'MAR07633' | 2 'MAM01371c[c]' + 2 'MAM02040c[c]' + 3 'MAM02124c[c]' -> 2 'MAM01285c[c]' + 2 'MAM02039c[c]' + 3 'MAM02124e[e]' + 2 'MAM02751c[c]' | cytosol | - | - | -
'MAR04999' | 'MAM02124c[c]' <-> 'MAM02124e[e]' | cytosol | - | - | -
'MAR07634' | 3 'MAM01107c[c]' + 2 'MAM01371c[c]' + 2 'MAM02040c[c]' -> 3 'MAM01107e[e]' + 2 'MAM01285c[c]' + 2 'MAM02039c[c]' + 2 'MAM02751c[c]' | cytosol | - | - | -
'MAR07635' | 3 'MAM01290c[c]' + 2 'MAM01371c[c]' + 2 'MAM02040c[c]' -> 2 'MAM01285c[c]' + 3 'MAM01290e[e]' + 2 'MAM02039c[c]' + 2 'MAM02751c[c]' | cytosol | - | - | -
'MAR07636' | 2 'MAM01371c[c]' + 3 'MAM01736c[c]' + 2 'MAM02040c[c]' -> 2 'MAM01285c[c]' + 3 'MAM01736e[e]' + 2 'MAM02039c[c]' + 2 'MAM02751c[c]' | cytosol | - | - | -
'MAR06732' | 'MAM01736c[c]' <-> 'MAM01736e[e]' | cytosol | - | - | -
'MAR06733' | 'MAM01736e[e]' + 2 'MAM02519e[e]' -> 'MAM01736c[c]' + 2 'MAM02519c[c]' | cytosol | - | - | -
'MAR07689' | 'MAM01736c[c]' + 'MAM02682c[c]' -> 'MAM01737c[c]' + 'MAM02039c[c]' + 'MAM02681c[c]' | cytosol | - | - | -
'MAR00334' | 'MAM01371c[c]' + 'MAM01736c[c]' + 'MAM02040c[c]' -> 'MAM01285c[c]' + 'MAM01736e[e]' + 'MAM02039c[c]' + 'MAM02751c[c]' | cytosol | - | - | -
'MAR07637' | 2 'MAM01371c[c]' + 2 'MAM02040c[c]' + 3 'MAM02617c[c]' -> 2 'MAM01285c[c]' + 2 'MAM02039c[c]' + 3 'MAM02617e[e]' + 2 'MAM02751c[c]' | cytosol | - | - | -
'MAR06241' | 'MAM02617c[c]' <-> 'MAM02617e[e]' | cytosol | - | - | -
'MAR06242' | 2 'MAM02519e[e]' + 'MAM02617e[e]' -> 2 'MAM02519c[c]' + 'MAM02617c[c]' | cytosol | - | - | -
'MAR01555' | 'MAM01371c[c]' + 'MAM02040c[c]' + 'MAM02617c[c]' -> 'MAM01285c[c]' + 'MAM02039c[c]' + 'MAM02617e[e]' + 'MAM02751c[c]' | cytosol | - | - | -
'MAR07650' | 'MAM01371c[c]' + 'MAM01786c[c]' + 'MAM02040c[c]' -> 'MAM01285c[c]' + 'MAM01786e[e]' + 'MAM02039c[c]' + 'MAM02751c[c]' | cytosol | - | - | -
'MAR07651' | 'MAM01786e[e]' + 'MAM02046c[c]' -> 'MAM01786c[c]' + 'MAM02046e[e]' | cytosol | - | - | -
'MAR09879' | 'MAM01371c[c]' + 'MAM01786e[e]' + 'MAM02040c[c]' -> 'MAM01285c[c]' + 'MAM01786c[c]' + 'MAM02039c[c]' + 'MAM02751c[c]' | cytosol | - | - | -
'MAR07667' | 'MAM01371c[c]' + 'MAM01401e[e]' + 'MAM02040c[c]' + 2 'MAM02519e[e]' -> 'MAM01285c[c]' + 'MAM01401c[c]' + 'MAM02039c[c]' + 2 'MAM02519c[c]' + 'MAM02751c[c]' | cytosol | - | - | -
'MAR07681' | 3 'MAM01260c[c]' + 2 'MAM01371c[c]' + 2 'MAM02040c[c]' -> 3 'MAM01260e[e]' + 2 'MAM01285c[c]' + 2 'MAM02039c[c]' + 2 'MAM02751c[c]' | cytosol | - | - | -
'MAR08421' | 'MAM01260e[e]' + 'MAM02040e[e]' -> 'MAM01252e[e]' + 'MAM01513e[e]' + 'MAM02039e[e]' | cytosol | - | - | -
'MAR04954' | 'MAM01513c[c]' <-> 'MAM01513e[e]' | cytosol | - | - | -
'MAR07734' | 'MAM01513e[e]' + 'MAM02519e[e]' -> 'MAM01513c[c]' + 'MAM02519c[c]' | cytosol | - | - | -
'MAR07639' | 'MAM01641e[e]' + 'MAM02039e[e]' + 'MAM02200c[c]' + 3 'MAM02519e[e]' -> 'MAM01641c[c]' + 'MAM02039c[c]' + 'MAM02200e[e]' + 3 'MAM02519c[c]' | cytosol | - | - | -
'MAR07640' | 'MAM01641c[c]' <-> 'MAM01641x[x]' | cytosol | - | - | -
'MAR08892' | 'MAM01371c[c]' + 'MAM02040c[c]' + 'MAM02200e[e]' -> 'MAM01285c[c]' + 'MAM02039c[c]' + 'MAM02200c[c]' + 'MAM02751c[c]' | cytosol | - | - | -
'MAR06244' | 2 'MAM02200c[c]' + 2 'MAM02519e[e]' + 'MAM02897e[e]' -> 2 'MAM02200e[e]' + 2 'MAM02519c[c]' + 'MAM02897c[c]' | cytosol | - | - | -
'MAR01444' | 'MAM01371c[c]' + 'MAM02040c[c]' + 'MAM02200e[e]' -> 'MAM01285c[c]' + 'MAM02039e[e]' + 'MAM02200c[c]' + 'MAM02751c[c]' | cytosol | - | - | -
'MAR07666' | 'MAM01401e[e]' + 'MAM02039e[e]' -> 'MAM01401c[c]' + 'MAM02039c[c]' | cytosol | - | - | -
'MAR07680' | 'MAM01626e[e]' + 2 'MAM02039e[e]' -> 'MAM01626c[c]' + 2 'MAM02039c[c]' | cytosol | - | - | -
'MAR08075' | 'MAM00648e[e]' + 'MAM02039e[e]' -> 'MAM00648c[c]' + 'MAM02039c[c]' | cytosol | - | - | -
'MAR08354' | 'MAM00970e[e]' + 'MAM02039e[e]' -> 'MAM00970c[c]' + 'MAM02039c[c]' | cytosol | - | - | -
'MAR08364' | 'MAM01256e[e]' + 'MAM02039e[e]' -> 'MAM01256c[c]' + 'MAM02039c[c]' | cytosol | - | - | -
'MAR08929' | 'MAM01742e[e]' + 'MAM02039e[e]' -> 'MAM01742c[c]' + 'MAM02039c[c]' | cytosol | - | - | -